AGORA2 Helicobacter pylori GAMchJs136i: Ubiquinone and other terpenoid-quinone biosynthesis
Organism: Helicobacter pylori GAMchJs136i
19 reactions and 8 genes.
Reactions are grouped by the subsystem they have in other AGORA2 strains.

1. S-adenosylmethione:2-demthylmenaquinone methyltransferase (menaquinone 8) (AMMQT8r)
   2-Demethylmenaquinone 8 + S-Adenosyl-L-methionine <=> S-Adenosyl-L-homocysteine + H+ + Menaquinone 8  (cytoplasm)
   Genes: 1159064.3.1119.peg

2. Chorismate dehydratase (CHDHR)
   chorismate => 3-[(1-Carboxyvinyl)oxy]benzoate + H2O  (cytoplasm)
   Genes: 1159064.3.605.peg

3. Aminodeoxyfutalosine synthase (ADXFTSNT)
   3-[(1-Carboxyvinyl)oxy]benzoate + S-Adenosyl-L-methionine + H2O => 6-Amino-6-deoxyfutalosine + Bicarbonate + L-methionine  (cytoplasm)
   Genes: 1159064.3.111.peg

4. Aminodeoxyfutalosine deaminase (ADXFTDA)
   6-Amino-6-deoxyfutalosine + H2O => Futalosinate + Ammonium  (cytoplasm)
   Genes: 1159064.3.1005.peg

5. Futalosine hydrolase (FTHD)
   Futalosinate + H2O => Dehypoxanthine futalosinate + Hypoxanthine  (cytoplasm)
   Genes: 1159064.3.1005.peg

6. Dehypoxanthine futalosine:S-adenosyl-L-methionine oxidoreductase (cyclizing) (DXFTOR)
   S-Adenosyl-L-methionine + Dehypoxanthine futalosinate => Cyclic dehypoxanthine futalosine + 5-Deoxyadenosine + H+ + L-methionine  (cytoplasm)
   Genes: 1159064.3.109.peg

7. 1,4-dihydroxy-6-naphthoate synthase (predicted reaction) (DH6NPHS)
   Cyclic dehypoxanthine futalosine => 1,4-dihydroxy-6-naphthoate + D-Glyceraldehyde  (cytoplasm)
   Genes: 1159064.3.791.peg

8. 1,4-dihydroxy-6-naphthoate octaprenyltransferase (predicted reaction) (DH6NAOT4)
   1,4-dihydroxy-6-naphthoate + H+ + all-trans-Octaprenyl diphosphate => 2-Demethylmenaquinol 8 + CO2 + Diphosphate  (cytoplasm)
   Genes: 1159064.3.284.peg or 1159064.3.865.peg

9. S-adenosylmethione:2-demthylmenaquinole methyltransferase (menaquinone 8) (AMMQLT8), EC 2.1.1.163
   2-Demethylmenaquinol 8 + S-Adenosyl-L-methionine => S-Adenosyl-L-homocysteine + H+ + Menaquinol 8  (cytoplasm)

10. Aminodeoxyfutalosine nucleosidase (ADXFTNS)
   6-Amino-6-deoxyfutalosine + H2O => Adenine + Dehypoxanthine futalosinate + H+  (cytoplasm)
   Genes: 1159064.3.1005.peg

11. Chorismate pyruvate lyase (CHRPL), EC 4.1.3.40
   chorismate => 4-hydroxybenzoate + Pyruvate  (cytoplasm)

12. Hydroxybenzoate octaprenyltransferase (HBZOPT), EC 2.5.1.39
   4-hydroxybenzoate + all-trans-Octaprenyl diphosphate => 3-Octaprenyl-4-hydroxybenzoate + Diphosphate  (cytoplasm)

13. Octaprenyl-hydroxybenzoate decarboxylase (OPHBDC), EC 4.1.1.-
   3-Octaprenyl-4-hydroxybenzoate + H+ => 2-Octaprenylphenol + CO2  (cytoplasm)

14. 2-Octaprenylphenol hydroxylase (anaerobic) (OPHHX3)
   2-Octaprenylphenol + 2 ATP + 3 H2O + NAD+ => 2-Octaprenyl-6-hydroxyphenol + 2 ADP + 3 H+ + NADH + 2 phosphate  (cytoplasm)

15. 2-octaprenyl-6-hydroxyphenol methylase (OHPHM), EC 2.1.1.222, 2.1.1.64
   2-Octaprenyl-6-hydroxyphenol + S-Adenosyl-L-methionine => 2-Octaprenyl-6-methoxyphenol + S-Adenosyl-L-homocysteine + H+  (cytoplasm)

16. 2-octaprenyl-6-methoxyphenol hydroxylase (anaerobic) (OMPHHX3), EC 1.14.13.-
   2-Octaprenyl-6-methoxyphenol + 2 ATP + 3 H2O + NAD+ => 2-Octaprenyl-6-methoxy-1,4-benzoquinol + 2 ADP + 3 H+ + NADH + 2 phosphate  (cytoplasm)

17. 2-Octaprenyl-6-methoxy-benzoquinol methylase (OMBZLM), EC 2.1.1.201
   2-Octaprenyl-6-methoxy-1,4-benzoquinol + S-Adenosyl-L-methionine => 2-Octaprenyl-3-methyl-6-methoxy- 1,4-benzoquinol + S-Adenosyl-L-homocysteine + H+  (cytoplasm)

18. 2-Octaprenyl-3-methyl-6-methoxy-1,4-benzoquinol hydroxylase (anaerobic) (OMMBLHX3), EC 1.14.13.-
   2-Octaprenyl-3-methyl-6-methoxy- 1,4-benzoquinol + 2 ATP + 3 H2O + NAD+ => 2-Octaprenyl-3-methyl-5-hydroxy-6-methoxy-1,4-benzoquinol + 2 ADP + 3 H+ + NADH + 2 phosphate  (cytoplasm)

19. 3-Dimethylubiquinonol 3-methyltransferase (DMQMT), EC 2.1.1.64
   2-Octaprenyl-3-methyl-5-hydroxy-6-methoxy-1,4-benzoquinol + S-Adenosyl-L-methionine => S-Adenosyl-L-homocysteine + H+ + Ubiquinol-8  (cytoplasm)

Genes: 1159064.3.1005.peg, 1159064.3.111.peg, 1159064.3.1119.peg, 1159064.3.605.peg, 1159064.3.284.peg, 1159064.3.865.peg, 1159064.3.791.peg, 1159064.3.109.peg